Vitamin B6 metabolism in Butyricimonas virosa DSM 23226
Subsystem of . (ModelSEED/MicrobiomeNotebooks), a genome-scale metabolic model of Butyricimonas virosa DSM 23226. It holds 6 reactions and 5 genes.
The model file names no subsystems; reactions are grouped by the subsystem or pathway that their identifiers have in BiGG, VMH, KEGG or MetaCyc, so a group may be only a fragment of its pathway.

- NAD + 4-(Phosphonooxy)-threonine <-> NADH + H+ + 2-Amino-3-oxo-4-phosphonooxybutyrate in the cytosol. NAD-dependent threonine 4-phosphate dehydrogenase (EC 1.1.1.262), encoded by DKBBKL_20050.
- ATP + Pyridoxal -> ADP + Pyridoxal phosphate + H+ in the cytosol. ATP:pyridoxal 5'-phosphotransferase (EC 2.7.1.35), encoded by DKBBKL_10415.
- ATP + Pyridoxol -> ADP + H+ + Pyridoxine phosphate in the cytosol. ATP:pyridoxine 5'-phosphotransferase (EC 2.7.1.-, 2.7.1.35), encoded by DKBBKL_10415.
- ATP + PM -> ADP + H+ + Pyridoxamine phosphate in the cytosol. ATP:pyridoxal 5'-phosphotransferase (EC 2.7.1.35), encoded by DKBBKL_10415.
- L-Glutamine + Glyceraldehyde3-phosphate + D-Ribulose5-phosphate -> 3 H2O + Phosphate + Pyridoxal phosphate + L-Glutamate + H+ in the cytosol. Pyridoxal 5-phosphate synthase, encoded by DKBBKL_00240 and DKBBKL_00245.
- 2-Oxoglutarate + 4-(Phosphonooxy)-threonine <-> L-Glutamate + 2-Oxo-3-hydroxy-4-phosphobutanoate in the cytosol. O-Phospho-4-hydroxy-L-threonine:2-oxoglutarate aminotransferase (EC 2.6.1.52), encoded by DKBBKL_10860.